# Metabolic pathways - Wenyingzhuangia fucanilytica (part 6 of 6)
KEGG pathway wfu01100
Organism: Wenyingzhuangia fucanilytica (Prokaryotes > Bacteria > Bacteroidota > Wenyingzhuangia)
Derived from the reference map by orthology, which does not show that the pathway is active here.

[Further reactions]
dCDP <=> dCMP. ATP + dCMP <=> ADP + dCDP (R01665, EC 2.7.4.25). Catalysed by CMP/dCMP kinase: AXE80_04015.
(Alginate)n <=> Oligouronide with 4-deoxy-alpha-L-erythro-hex-4-enopyranuronosyl group (R03706, EC 4.2.2.3). Catalysed by poly(beta-D-mannuronate) lyase: AXE80_11230.
2-(alpha-D-Mannosyl)-3-phosphoglycerate <=> 2-O-(alpha-D-Mannosyl)-D-glycerate. 2-(alpha-D-Mannosyl)-3-phosphoglycerate + H2O <=> 2-O-(alpha-D-Mannosyl)-D-glycerate + Orthophosphate (R05790, EC 3.1.3.70). Catalysed by mannosyl-3-phosphoglycerate phosphatase: AXE80_13985.
L-Alanine <=> Pyruvate. L-Alanine + NAD+ + H2O <=> Pyruvate + Ammonia + NADH + H+ (R00396, EC 1.4.1.1). Catalysed by alanine dehydrogenase: AXE80_02855.
L-Alanine <=> D-Alanine (R00401, EC 5.1.1.1). Catalysed by alanine racemase: AXE80_00195.
Indole <=> L-Tryptophan. L-Serine + Indole <=> L-Tryptophan + H2O (R00674, EC 4.2.1.20). Catalysed by tryptophan synthase alpha chain: AXE80_00610; tryptophan synthase beta chain: AXE80_00605.
Pyridoxal phosphate <=> Pyridoxamine phosphate. Pyridoxamine phosphate + H2O + Oxygen <=> Pyridoxal phosphate + Ammonia + Hydrogen peroxide (R00277, EC 1.4.3.5). Catalysed by pyridoxamine 5'-phosphate oxidase: AXE80_08775.
2-Dehydro-3-deoxy-D-gluconate <=> (4S)-4,6-Dihydroxy-2,5-dioxohexanoate. 2-Dehydro-3-deoxy-D-gluconate + NAD+ <=> (4S)-4,6-Dihydroxy-2,5-dioxohexanoate + NADH + H+ (R01542, EC 1.1.1.127). Catalysed by 2-dehydro-3-deoxy-D-gluconate 5-dehydrogenase: AXE80_01630.
Thymine <=> Thymidine. Thymidine + Orthophosphate <=> Thymine + 2-Deoxy-D-ribose 1-phosphate (R01570, EC 2.4.2.2). Catalysed by purine/pyrimidine-nucleoside phosphorylase: AXE80_09635.
Thymidine <=> dTMP. ATP + Thymidine <=> ADP + dTMP (R01567, EC 2.7.1.21). Catalysed by thymidine kinase: AXE80_00200.
dTTP <=> dTMP. dTTP + H2O <=> dTMP + Diphosphate (R11323, EC 3.6.1.-). Catalysed by nucleoside triphosphate pyrophosphatase: AXE80_09485.
Thymidine <=> dTMP. dTMP + H2O <=> Thymidine + Orthophosphate (R01569, EC 3.1.3.5). Catalysed by 5'/3'-nucleotidase: AXE80_03855.
7,8-Diaminononanoate <=> 8-Amino-7-(carboxyamino)nonanoate. 7,8-Diaminononanoate + CO2 <=> 8-Amino-7-(carboxyamino)nonanoate (R12933, EC 6.3.3.3). Catalysed by dethiobiotin synthetase: AXE80_00665.
3-Hydroxypimeloyl-CoA <=> 3-Oxopimeloyl-CoA. 3-Hydroxypimeloyl-CoA + NAD+ <=> 3-Oxopimeloyl-CoA + NADH + H+ (R05305, EC 1.1.1.35). Catalysed by 3-hydroxyacyl-CoA dehydrogenase: AXE80_06565.
3-Oxopimeloyl-CoA <=> Glutaryl-CoA. 3-Oxopimeloyl-CoA + CoA <=> Glutaryl-CoA + Acetyl-CoA (R05586, EC 2.3.1.16). Catalysed by acetyl-CoA acyltransferase: AXE80_06560.
Biotin <=> Biotinyl-5'-AMP. ATP + Biotin <=> Diphosphate + Biotinyl-5'-AMP (R01074, EC 6.3.4.15). Catalysed by BirA family transcriptional regulator, biotin operon repressor / biotin---[acetyl-CoA-carboxylase] ligase: AXE80_02690.
Biotinyl-5'-AMP <=> Holo-[carboxylase]. Biotinyl-5'-AMP + Apo-[carboxylase] <=> AMP + Holo-[carboxylase] (R05145, EC 6.3.4.15). Catalysed by BirA family transcriptional regulator, biotin operon repressor / biotin---[acetyl-CoA-carboxylase] ligase: AXE80_02690.
HCO3- <=> CO2. HCO3- + H+ <=> CO2 + H2O (R10092, EC 4.2.1.1). Catalysed by carbonic anhydrase: AXE80_00615, AXE80_00620.
Starch <=> alpha-D-Glucose. Starch + H2O <=> D-Glucose + Starch (R01790, EC 3.2.1.3). Catalysed by glucan 1,4-alpha-glucosidase: AXE80_03255.
Maltose <=> D-Glucose. Maltose + H2O <=> 2 D-Glucose (R00028, EC 3.2.1.20). Catalysed by alpha-glucosidase: AXE80_00825, AXE80_03200.
Tetrahydrobiopterin <=> 7,8-Dihydrobiopterin. Tetrahydrobiopterin + NADP+ <=> 7,8-Dihydrobiopterin + NADPH + H+ (R11765, EC 1.5.1.3). Catalysed by dihydrofolate reductase: AXE80_01245.
O-Acetyl-L-serine <=> S-Sulfo-L-cysteine. O-Acetyl-L-serine + Thiosulfate <=> S-Sulfo-L-cysteine + Acetate (R03132, EC 2.5.1.144). Catalysed by S-sulfo-L-cysteine synthase (O-acetyl-L-serine-dependent): cysM (AXE80_09920).
Naringenin 7-O-beta-D-glucoside <=> Naringin. Naringin + H2O <=> Naringenin 7-O-beta-D-glucoside + beta-L-Rhamnose (R13064, EC 3.2.1.40). Catalysed by alpha-L-rhamnosidase: AXE80_05900, AXE80_06035, AXE80_06095, AXE80_06100, AXE80_10440.
Naringenin <=> Naringenin 7-O-beta-D-glucoside. Naringenin 7-O-beta-D-glucoside + H2O <=> Naringenin + beta-D-Glucose (R13081, EC 3.2.1.21). Catalysed by beta-glucosidase: AXE80_01625, AXE80_03165, AXE80_04030, AXE80_05940, AXE80_05960, AXE80_09345, AXE80_10335, AXE80_13570; beta-glucosidase: AXE80_04270.
(S)-4-Hydroxymandelonitrile <=> Dhurrin. Dhurrin + H2O <=> (S)-4-Hydroxymandelonitrile + beta-D-Glucose (R10035, EC 3.2.1.21). Catalysed by beta-glucosidase: AXE80_01625, AXE80_03165, AXE80_04030, AXE80_05940, AXE80_05960, AXE80_09345, AXE80_10335, AXE80_13570; beta-glucosidase: AXE80_04270.
Sphingosine <=> Psychosine. Psychosine + H2O <=> D-Galactose + Sphingosine (R13179, EC 3.2.1.46). Catalysed by galactosylceramidase: AXE80_06115.
N-Acylsphingosine <=> Glucosylceramide. Glucosylceramide + H2O <=> D-Glucose + N-Acylsphingosine (R01498, EC 3.2.1.45). Catalysed by glucosylceramidase: AXE80_03600; non-lysosomal glucosylceramidase: AXE80_02935.
N-Acylsphingosine <=> Galactosylceramide. Galactosylceramide + H2O <=> D-Galactose + N-Acylsphingosine (R03617, EC 3.2.1.46). Catalysed by galactosylceramidase: AXE80_06115.
Galactosylceramide <=> Sulfatide. Sulfatide + H2O <=> Galactosylceramide + Sulfate (R04856, EC 3.1.6.1). Catalysed by arylsulfatase: AXE80_10395.
D-Galactaro-1,4-lactone <=> 5-Dehydro-4-deoxy-D-glucarate (R10847, EC 5.5.1.27). Catalysed by D-galactarolactone cycloisomerase: AXE80_10120.
Molybdoenzyme molybdenum cofactor <=> Guanylyl molybdenum cofactor. Molybdoenzyme molybdenum cofactor + GTP <=> Guanylyl molybdenum cofactor + Diphosphate (R11581, EC 2.7.7.77). Catalysed by molybdenum cofactor guanylyltransferase: AXE80_01380.
Molybdoenzyme molybdenum cofactor <=> Cytidylyl molybdenum cofactor. Molybdoenzyme molybdenum cofactor + CTP <=> Cytidylyl molybdenum cofactor + Diphosphate (R11582, EC 2.7.7.76). Catalysed by molybdenum cofactor cytidylyltransferase: AXE80_13970.
5-Oxoproline <=> L-Glutamate. ATP + 5-Oxoproline + 2 H2O <=> ADP + Orthophosphate + L-Glutamate (R00251, EC 3.5.2.9). Catalysed by 5-oxoprolinase (ATP-hydrolysing) subunit A: AXE80_07145.
Propanoate <=> Propanoyl-CoA. ATP + Propanoate + CoA <=> AMP + Diphosphate + Propanoyl-CoA (R00925, EC 6.2.1.1). Catalysed by acetyl-CoA synthetase: AXE80_12640.
Propanoate <=> Propanoyl phosphate. ATP + Propanoate <=> ADP + Propanoyl phosphate (R01353, EC 2.7.2.1). Catalysed by acetate kinase: AXE80_03000.
D-Tagatose 6-phosphate <=> D-Tagatose 1,6-bisphosphate. D-Tagatose 6-phosphate + ATP <=> D-Tagatose 1,6-bisphosphate + ADP (R03236, EC 2.7.1.11). Catalysed by 6-phosphofructokinase 1: AXE80_09545.
D-Tagatose 6-phosphate <=> D-Tagatose 1,6-bisphosphate. CTP + D-Tagatose 6-phosphate <=> CDP + D-Tagatose 1,6-bisphosphate (R03237, EC 2.7.1.11). Catalysed by 6-phosphofructokinase 1: AXE80_09545.
D-Tagatose 6-phosphate <=> D-Tagatose 1,6-bisphosphate. UTP + D-Tagatose 6-phosphate <=> UDP + D-Tagatose 1,6-bisphosphate (R03238, EC 2.7.1.11). Catalysed by 6-phosphofructokinase 1: AXE80_09545.
D-Tagatose 6-phosphate <=> D-Tagatose 1,6-bisphosphate. ITP + D-Tagatose 6-phosphate <=> IDP + D-Tagatose 1,6-bisphosphate (R03239, EC 2.7.1.11). Catalysed by 6-phosphofructokinase 1: AXE80_09545.
Agmatine <=> N-Carbamoylputrescine. Agmatine + H2O <=> N-Carbamoylputrescine + Ammonia (R01416, EC 3.5.3.12). Catalysed by agmatine deiminase: AXE80_08555, AXE80_10635.
N-Carbamoylputrescine <=> Putrescine. N-Carbamoylputrescine + H2O <=> Putrescine + CO2 + Ammonia (R01152, EC 3.5.1.53). Catalysed by N-carbamoylputrescine amidase: AXE80_08560.
Putrescine <=> N-Acetylputrescine. Acetyl-CoA + Putrescine <=> CoA + N-Acetylputrescine (R01154, EC 2.3.1.57). Catalysed by diamine N-acetyltransferase: AXE80_07535.
Agmatine <=> N1-[(S)-3-amino-3-carboxypropyl]agmatine. N1-[(S)-3-amino-3-carboxypropyl]agmatine + NADP+ + H2O <=> Agmatine + L-Aspartate 4-semialdehyde + NADPH + H+ (R13291, EC 1.5.1.55). Catalysed by carboxyaminopropylagmatine dehydrogenase: AXE80_08575.
N1-[(S)-3-amino-3-carboxypropyl]agmatine <=> N1-(3-Aminopropyl)agmatine. N1-[(S)-3-amino-3-carboxypropyl]agmatine <=> N1-(3-Aminopropyl)agmatine + CO2 (R13284, EC 4.1.1.127). Catalysed by carboxyaminopropylagmatine decarboxylase: AXE80_08580.
N1-(3-Aminopropyl)agmatine <=> Spermidine. N1-(3-Aminopropyl)agmatine + H2O <=> Spermidine + Urea (R10347, EC 3.5.3.24). Catalysed by N1-aminopropylagmatine ureohydrolase: AXE80_03640.
L-Glutamate 5-semialdehyde <=> L-Glutamate. L-Glutamate 5-semialdehyde + NAD+ + H2O <=> L-Glutamate + NADH + H+ (R00245, EC 1.2.1.88). Catalysed by RHH-type transcriptional regulator, proline utilization regulon repressor / proline dehydrogenase / delta 1-pyrroline-5-carboxylate dehydrogenase: AXE80_01300.
3'-Phosphoadenylyl sulfate <=> Adenylyl sulfate. 3'-Phosphoadenylyl sulfate + H2O <=> Adenylyl sulfate + Orthophosphate (R00508, EC 3.1.3.7). Catalysed by bifunctional oligoribonuclease and PAP phosphatase NrnA: AXE80_04950, AXE80_06240.
2-Dehydro-3-deoxy-L-galactonate <=> (4S)-4,6-Dihydroxy-2,5-dioxohexanoate. 2-Dehydro-3-deoxy-L-galactonate + NAD+ <=> (4S)-4,6-Dihydroxy-2,5-dioxohexanoate + NADH + H+ (R11035, EC 1.1.1.389). Catalysed by 2-dehydro-3-deoxy-L-galactonate 5-dehydrogenase: AXE80_01620.
Lactose <=> alpha-D-Glucose + D-Galactose. Lactose + H2O <=> alpha-D-Glucose + D-Galactose (R01678, EC 3.2.1.23). Catalysed by beta-galactosidase: AXE80_01575, AXE80_02940, AXE80_03745, AXE80_03760, AXE80_05910, AXE80_06105, AXE80_06110, AXE80_06880, AXE80_07945, AXE80_07980, AXE80_08005, AXE80_08135, AXE80_13395.
sn-Glycerol 3-phosphate <=> Glycerone phosphate. sn-Glycerol 3-phosphate + NAD+ <=> Glycerone phosphate + NADH + H+ (R00842, EC 1.1.1.94). Catalysed by glycerol-3-phosphate dehydrogenase (NAD(P)+): AXE80_00020.
sn-Glycerol 3-phosphate <=> Glycerone phosphate. sn-Glycerol 3-phosphate + NADP+ <=> Glycerone phosphate + NADPH + H+ (R00844, EC 1.1.1.94). Catalysed by glycerol-3-phosphate dehydrogenase (NAD(P)+): AXE80_00020.
sn-Glycerol 3-phosphate <=> Glycerone phosphate. sn-Glycerol 3-phosphate + FAD <=> Glycerone phosphate + FADH2 (R00848, EC 1.1.5.3). Catalysed by glycerol-3-phosphate dehydrogenase: AXE80_09590.
1,2-Diacyl-sn-glycerol <=> Phosphatidate. ATP + 1,2-Diacyl-sn-glycerol <=> ADP + Phosphatidate (R02240, EC 2.7.1.107). Catalysed by diacylglycerol kinase (ATP): AXE80_05005.
N-Acetyl-D-glucosamine 6-phosphate <=> N-Acetylmuramic acid 6-phosphate. (R)-Lactate + N-Acetyl-D-glucosamine 6-phosphate <=> N-Acetylmuramic acid 6-phosphate + H2O (R08555, EC 4.2.1.126). Catalysed by N-acetylmuramic acid 6-phosphate etherase: AXE80_05030.
Phytic acid <=> D-myo-Inositol 1,2,4,5,6-pentakisphosphate. Phytic acid + H2O <=> D-myo-Inositol 1,2,4,5,6-pentakisphosphate + Orthophosphate (R03371, EC 3.1.3.8). Catalysed by 3-phytase: AXE80_07740.
5-Dehydro-4-deoxy-D-glucuronate <=> (4S)-4,6-Dihydroxy-2,5-dioxohexanoate (R04383, EC 5.3.1.17). Catalysed by 4-deoxy-L-threo-5-hexosulose-uronate ketol-isomerase: AXE80_02530, AXE80_03620.
4-Deoxy-L-threo-hex-4-enopyranuronate <=> 5-Dehydro-4-deoxy-D-glucuronate (R13196, EC 4.2.99.25). Catalysed by unsaturated pyranuronate lyase: AXE80_11220.
D-Glucose 6-phosphate <=> D-Glucose. ATP + D-Glucose <=> ADP + D-Glucose 6-phosphate (R00299, EC 2.7.1.2). Catalysed by glucokinase: AXE80_02540.
D-Glucose 6-phosphate <=> D-Fructose 6-phosphate (R00771, EC 5.3.1.9). Catalysed by glucose-6-phosphate isomerase: pgi.
Lactosylceramide <=> Glucosylceramide. Lactosylceramide + H2O <=> Glucosylceramide + D-Galactose (R03355, EC 3.2.1.23). Catalysed by beta-galactosidase: AXE80_01575, AXE80_02940, AXE80_03745, AXE80_03760, AXE80_05910, AXE80_06105, AXE80_06110, AXE80_06880, AXE80_07945, AXE80_07980, AXE80_08005, AXE80_08135, AXE80_13395.
Cys-Gly <=> Glycine + L-Cysteine. Cys-Gly + H2O <=> L-Cysteine + Glycine (R00899, EC 3.4.11.2, 3.4.13.-). Catalysed by aminopeptidase N: AXE80_06750; dipeptidase D: AXE80_02115.
R-S-Cysteinylglycine <=> S-Substituted L-cysteine. R-S-Cysteinylglycine + H2O <=> S-Substituted L-cysteine + Glycine (R04951, EC 3.4.11.2, 3.4.13.-). Catalysed by aminopeptidase N: AXE80_06750; dipeptidase D: AXE80_02115.
Glutathione disulfide <=> Glutathione. Hydrogen peroxide + 2 Glutathione <=> Glutathione disulfide + 2 H2O (R00274, EC 1.11.1.9). Catalysed by glutathione peroxidase: AXE80_06445.
L-Fucose <=> L-Fuculose (R03163, EC 5.3.1.25, 5.3.1.3). Catalysed by L-fucose/D-arabinose isomerase: fucI (AXE80_08920).
L-Fucono-1,5-lactone <=> L-Fuconate. L-Fucono-1,5-lactone + H2O <=> L-Fuconate (R10689, EC 3.1.1.120). Catalysed by L-fucono-1,5-lactonase: AXE80_06970, AXE80_11855.
Nitroalkane <=> Nitrite. Ethylnitronate + Oxygen + Reduced FMN <=> Acetaldehyde + Nitrite + FMN + H2O (R00025, EC 1.13.12.16). Catalysed by nitronate monooxygenase: AXE80_14020.
4-Hydroxy-2-oxoglutarate <=> Glyoxylate. 4-Hydroxy-2-oxoglutarate <=> Pyruvate + Glyoxylate (R00470, EC 4.1.3.42). Catalysed by 2-dehydro-3-deoxyphosphogluconate aldolase / (4S)-4-hydroxy-2-oxoglutarate aldolase: AXE80_10165, AXE80_11860.
L-Asparagine <=> L-Aspartate. L-Asparagine + H2O <=> L-Aspartate + Ammonia (R00485, EC 3.5.1.1). Catalysed by L-asparaginase: AXE80_11630.
ITP <=> IMP. ITP + H2O <=> IMP + Diphosphate (R00720, EC 3.6.1.66). Catalysed by XTP/dITP diphosphohydrolase: AXE80_04245.
ITP <=> IDP. ATP + IDP <=> ADP + ITP (R00722, EC 2.7.4.6). Catalysed by nucleoside-diphosphate kinase: AXE80_04945.
Mannitol <=> D-Fructose. Mannitol + NAD+ <=> D-Fructose + NADH + H+ (R00868, EC 1.1.1.67). Catalysed by mannitol 2-dehydrogenase: AXE80_06670.
Dolichyl phosphate D-mannose <=> GDP-mannose + Dolichyl phosphate. GDP-mannose + Dolichyl phosphate <=> GDP + Dolichyl phosphate D-mannose (R01009, EC 2.4.1.83). Catalysed by dolichol-phosphate mannosyltransferase: AXE80_03105.
O-Acetyl-L-homoserine <=> L-Homocysteine. O-Acetyl-L-homoserine + Hydrogen sulfide <=> L-Homocysteine + Acetate (R01287, EC 2.5.1.49). Catalysed by O-acetylhomoserine (thiol)-lyase: AXE80_01310.
2-Oxosuccinamate <=> Oxaloacetate. 2-Oxosuccinamate + H2O <=> Oxaloacetate + Ammonia (R00348, EC 3.5.1.3). Catalysed by omega-amidase: AXE80_00010.
Acyl-[acyl-carrier protein] <=> trans-2,3-Dehydroacyl-[acyl-carrier protein]. Acyl-[acyl-carrier protein] + NADP+ <=> trans-2,3-Dehydroacyl-[acyl-carrier protein] + NADPH + H+ (R01404, EC 1.3.1.10). Catalysed by enoyl-[acyl-carrier protein] reductase I: AXE80_07485.
1,4-beta-D-Xylan <=> D-Xylose. D-Xylose + 1,4-beta-D-Xylan <=> 1,4-beta-D-Xylan + H2O (R01433, EC 3.2.1.37). Catalysed by xylan 1,4-beta-xylosidase: AXE80_03445, AXE80_03605, AXE80_06045.
D-Xylose <=> D-Xylulose (R01432, EC 5.3.1.5). Catalysed by xylose isomerase: AXE80_09300.
Cob(I)alamin <=> Cobamide coenzyme. ATP + Cob(I)alamin <=> Triphosphate + Cobamide coenzyme (R01492, EC 2.5.1.17). Catalysed by cob(I)alamin adenosyltransferase: AXE80_05385.
Deoxycytidine <=> dCMP. dCMP + H2O <=> Deoxycytidine + Orthophosphate (R01664, EC 3.1.3.5). Catalysed by 5'/3'-nucleotidase: AXE80_03855.
Deoxycytidine <=> dCMP. ATP + Deoxycytidine <=> ADP + dCMP (R01666, EC 2.7.1.74). Catalysed by deoxyadenosine/deoxycytidine kinase: AXE80_01290.
Pyridoxal <=> Pyridoxamine. Pyridoxamine + H2O + Oxygen <=> Pyridoxal + Ammonia + Hydrogen peroxide (R01710, EC 1.4.3.5). Catalysed by pyridoxamine 5'-phosphate oxidase: AXE80_08775.
Pyridoxal <=> Pyridoxine. Pyridoxine + Oxygen <=> Pyridoxal + Hydrogen peroxide (R01711, EC 1.4.3.5). Catalysed by pyridoxamine 5'-phosphate oxidase: AXE80_08775.
(R)-S-Lactoylglutathione <=> (R)-Lactate. (R)-S-Lactoylglutathione + H2O <=> Glutathione + (R)-Lactate (R01736, EC 3.1.2.6). Catalysed by hydroxyacylglutathione hydrolase: AXE80_09380.
O-Acetyl-L-homoserine <=> L-Homoserine. Acetyl-CoA + L-Homoserine <=> CoA + O-Acetyl-L-homoserine (R01776, EC 2.3.1.31). Catalysed by homoserine O-acetyltransferase/O-succinyltransferase: AXE80_01315.
O-Acetyl-L-homoserine <=> L-Homocysteine. O-Acetyl-L-homoserine + Thiosulfate + Thioredoxin + H+ <=> L-Homocysteine + Sulfite + Thioredoxin disulfide + Acetate (R02026). Catalysed by O-acetylhomoserine (thiol)-lyase: AXE80_01310.
Mannitol <=> D-Mannitol 1-phosphate. D-Mannitol 1-phosphate + H2O <=> Mannitol + Orthophosphate (R02167, EC 3.1.3.22). Catalysed by mannitol-1-/sugar-/sorbitol-6-/2-deoxyglucose-6-phosphatase: AXE80_06640.
(S)-Lactaldehyde <=> (S)-Lactate. (S)-Lactaldehyde + NAD+ + H2O <=> (S)-Lactate + NADH + H+ (R01446, EC 1.2.1.22). Catalysed by lactaldehyde dehydrogenase / glycolaldehyde dehydrogenase: AXE80_01640, AXE80_08940.
Nicotinamide-beta-riboside <=> Nicotinamide. Nicotinamide-beta-riboside + Orthophosphate <=> Nicotinamide + alpha-D-Ribose 1-phosphate (R02294, EC 2.4.2.1). Catalysed by purine-nucleoside phosphorylase: AXE80_11535.
Nicotinamide-beta-riboside <=> Nicotinamide D-ribonucleotide. Nicotinamide D-ribonucleotide + H2O <=> Nicotinamide-beta-riboside + Orthophosphate (R02323, EC 3.1.3.5). Catalysed by 5'/3'-nucleotidase: AXE80_03855.
Nicotinamide D-ribonucleotide <=> NAD+. ATP + Nicotinamide D-ribonucleotide <=> Diphosphate + NAD+ (R00137, EC 2.7.7.18). Catalysed by nicotinate-nucleotide adenylyltransferase: AXE80_12190.
L-Rhamnose <=> L-Rhamnulose (R02437, EC 5.3.1.14). Catalysed by L-rhamnose isomerase / sugar isomerase: AXE80_06160.
L-Rhamnulose 1-phosphate <=> Glycerone phosphate. L-Rhamnulose 1-phosphate <=> Glycerone phosphate + (S)-Lactaldehyde (R02263, EC 4.1.2.19). Catalysed by rhamnulose-1-phosphate aldolase: AXE80_08925.
Deoxyuridine <=> dUMP. ATP + Deoxyuridine <=> ADP + dUMP (R02099, EC 2.7.1.21). Catalysed by thymidine kinase: AXE80_00200.
Deoxyuridine <=> dUMP. dUMP + H2O <=> Deoxyuridine + Orthophosphate (R02102, EC 3.1.3.5). Catalysed by 5'/3'-nucleotidase: AXE80_03855.
Deoxyuridine <=> Uracil. Deoxyuridine + Orthophosphate <=> Uracil + 2-Deoxy-D-ribose 1-phosphate (R02484, EC 2.4.2.1). Catalysed by purine-nucleoside phosphorylase: AXE80_11535.
beta-D-Fructose 6-phosphate <=> alpha-D-Glucose 6-phosphate. alpha-D-Glucose 6-phosphate <=> beta-D-Fructose 6-phosphate (R02740, EC 5.3.1.9). Catalysed by glucose-6-phosphate isomerase: pgi.
3-Oxoacyl-[acyl-carrier protein] <=> (3R)-3-Hydroxyacyl-[acyl-carrier protein]. (3R)-3-Hydroxyacyl-[acyl-carrier protein] + NADP+ <=> 3-Oxoacyl-[acyl-carrier protein] + NADPH + H+ (R02767, EC 1.1.1.100). Catalysed by 3-oxoacyl-[acyl-carrier protein] reductase: AXE80_04390, AXE80_11215.
(3R)-3-Hydroxyacyl-[acyl-carrier protein] <=> trans-2,3-Dehydroacyl-[acyl-carrier protein]. (3R)-3-Hydroxyacyl-[acyl-carrier protein] <=> trans-2,3-Dehydroacyl-[acyl-carrier protein] + H2O (R10208, EC 4.2.1.59). Catalysed by UDP-3-O-[3-hydroxymyristoyl] N-acetylglucosamine deacetylase / 3-hydroxyacyl-[acyl-carrier-protein] dehydratase: AXE80_04370.
UDP-N-acetylmuramoyl-L-alanine <=> UDP-N-acetylmuramoyl-L-alanyl-D-glutamate. ATP + UDP-N-acetylmuramoyl-L-alanine + D-Glutamate <=> ADP + Orthophosphate + UDP-N-acetylmuramoyl-L-alanyl-D-glutamate (R02783, EC 6.3.2.9). Catalysed by UDP-N-acetylmuramoylalanine--D-glutamate ligase: AXE80_00350.
UDP-N-acetylmuramoyl-L-alanyl-gamma-D-glutamyl-L-lysine <=> UDPMurNAc(oyl-L-Ala-D-gamma-Glu-L-Lys-D-Ala-D-Ala). ATP + UDP-N-acetylmuramoyl-L-alanyl-gamma-D-glutamyl-L-lysine + D-Alanyl-D-alanine <=> ADP + Orthophosphate + UDPMurNAc(oyl-L-Ala-D-gamma-Glu-L-Lys-D-Ala-D-Ala) (R04573, EC 6.3.2.10). Catalysed by UDP-N-acetylmuramoyl-tripeptide--D-alanyl-D-alanine ligase: AXE80_02755.
UDPMurNAc(oyl-L-Ala-D-gamma-Glu-L-Lys-D-Ala-D-Ala) <=> MurAc(oyl-L-Ala-D-gamma-Glu-L-Lys-D-Ala-D-Ala)-diphospho-undecaprenol. UDPMurNAc(oyl-L-Ala-D-gamma-Glu-L-Lys-D-Ala-D-Ala) + di-trans,poly-cis-Undecaprenyl phosphate <=> UMP + MurAc(oyl-L-Ala-D-gamma-Glu-L-Lys-D-Ala-D-Ala)-diphospho-undecaprenol (R05629, EC 2.7.8.13). Catalysed by phospho-N-acetylmuramoyl-pentapeptide-transferase: AXE80_00345.
MurAc(oyl-L-Ala-D-gamma-Glu-L-Lys-D-Ala-D-Ala)-diphospho-undecaprenol <=> Undecaprenyl-diphospho-N-acetylmuramoyl-(N-acetylglucosamine)-L-alanyl-gamma-D-glutamyl-L-lysyl-D-alanyl-D-alanine. MurAc(oyl-L-Ala-D-gamma-Glu-L-Lys-D-Ala-D-Ala)-diphospho-undecaprenol + UDP-N-acetyl-alpha-D-glucosamine <=> Undecaprenyl-diphospho-N-acetylmuramoyl-(N-acetylglucosamine)-L-alanyl-gamma-D-glutamyl-L-lysyl-D-alanyl-D-alanine + UDP (R05662, EC 2.4.1.227). Catalysed by UDP-N-acetylglucosamine--N-acetylmuramyl-(pentapeptide) pyrophosphoryl-undecaprenol N-acetylglucosamine transferase: AXE80_00360.
XTP <=> Xanthosine 5'-phosphate. XTP + H2O <=> Xanthosine 5'-phosphate + Diphosphate (R02720, EC 3.6.1.66). Catalysed by XTP/dITP diphosphohydrolase: AXE80_04245.
Pantetheine <=> Pantetheine 4'-phosphate. ATP + Pantetheine <=> ADP + Pantetheine 4'-phosphate (R02971, EC 2.7.1.33). Catalysed by type III pantothenate kinase: AXE80_02560.
UDP-N-acetylmuramoyl-L-alanine <=> UDP-N-acetylmuramate. ATP + UDP-N-acetylmuramate + L-Alanine <=> ADP + Orthophosphate + UDP-N-acetylmuramoyl-L-alanine (R03193, EC 6.3.2.8). Catalysed by UDP-N-acetylmuramate--alanine ligase: AXE80_00365.
3'-AMP <=> Adenosine. 3'-AMP + H2O <=> Adenosine + Orthophosphate (R01562, EC 3.1.3.6). Catalysed by 5'/3'-nucleotidase: AXE80_03855.
3'-UMP <=> Uridine. 3'-UMP + H2O <=> Uridine + Orthophosphate (R01877, EC 3.1.3.6). Catalysed by 5'/3'-nucleotidase: AXE80_03855.
Carbamate <=> Carbamoyl phosphate. ATP + Carbamate <=> ADP + Carbamoyl phosphate (R01395, EC 6.3.5.5). Catalysed by carbamoyl-phosphate synthase large subunit: AXE80_02325; carbamoyl-phosphate synthase small subunit: AXE80_11365.
D-Allose 6-phosphate <=> D-Allulose 6-phosphate (R09030, EC 5.3.1.6). Catalysed by ribose 5-phosphate isomerase B: AXE80_13540.
L-Selenocysteine <=> L-Alanine + Hydrogen selenide. L-Selenocysteine + Reduced acceptor <=> Hydrogen selenide + L-Alanine + Acceptor (R03599, EC 4.4.1.16). Catalysed by cysteine desulfurase / selenocysteine lyase: AXE80_13785.
Glutaminyl-tRNA <=> L-Glutamine. ATP + L-Glutamine + tRNA(Gln) <=> AMP + Diphosphate + Glutaminyl-tRNA (R03652, EC 6.1.1.18). Catalysed by glutaminyl-tRNA synthetase: AXE80_13950.
Phylloquinone <=> Phylloquinol. Phylloquinone + NADH + H+ <=> Phylloquinol + NAD+ (R03816, EC 1.6.5.2). Catalysed by NAD(P)H dehydrogenase (quinone): AXE80_05870.
Glutaminyl-tRNA <=> L-Glutamyl-tRNA(Gln). Glutaminyl-tRNA + L-Glutamate + Orthophosphate + ADP <=> L-Glutamyl-tRNA(Gln) + L-Glutamine + ATP + H2O (R03905, EC 6.3.5.7). Catalysed by aspartyl-tRNA(Asn)/glutamyl-tRNA(Gln) amidotransferase subunit A: AXE80_12325.
3'-CMP <=> Cytidine. 3'-CMP + H2O <=> Cytidine + Orthophosphate (R02370, EC 3.1.3.6). Catalysed by 5'/3'-nucleotidase: AXE80_03855.
Phenylpropanoate <=> cis-3-(Carboxy-ethyl)-3,5-cyclo-hexadiene-1,2-diol. Phenylpropanoate + Oxygen + NADH + H+ <=> cis-3-(Carboxy-ethyl)-3,5-cyclo-hexadiene-1,2-diol + NAD+ (R06782, EC 1.14.12.19). Catalysed by 3-phenylpropionate/trans-cinnamate dioxygenase ferredoxin reductase component: AXE80_13405.
Selenohomocysteine <=> L-Selenomethionine. Selenohomocysteine + 5-Methyltetrahydropteroyltri-L-glutamate <=> L-Selenomethionine + Tetrahydropteroyltri-L-glutamate (R09365, EC 2.1.1.13, 2.1.1.14). Catalysed by 5-methyltetrahydrofolate--homocysteine methyltransferase: AXE80_08250, AXE80_08255; 5-methyltetrahydropteroyltriglutamate--homocysteine methyltransferase: AXE80_13695.
L-Selenomethionine <=> Selenomethionyl-tRNA(Met). ATP + L-Selenomethionine + tRNA(Met) <=> AMP + Diphosphate + Selenomethionyl-tRNA(Met) (R04773, EC 6.1.1.10). Catalysed by methionyl-tRNA synthetase: AXE80_13670.
Guanosine 3'-phosphate <=> Guanosine. Guanosine 3'-phosphate + H2O <=> Guanosine + Orthophosphate (R02148, EC 3.1.3.6). Catalysed by 5'/3'-nucleotidase: AXE80_03855.
Linamarin <=> Acetone cyanohydrin. Linamarin + H2O <=> Acetone cyanohydrin + beta-D-Glucose (R10040, EC 3.2.1.21). Catalysed by beta-glucosidase: AXE80_01625, AXE80_03165, AXE80_04030, AXE80_05940, AXE80_05960, AXE80_09345, AXE80_10335, AXE80_13570; beta-glucosidase: AXE80_04270.
(S)-2-Aminobutanoate <=> 2-Oxobutanoate. (S)-2-Aminobutanoate + 2-Oxoglutarate <=> 2-Oxobutanoate + L-Glutamate (R10991, EC 2.6.1.42). Catalysed by branched-chain amino acid aminotransferase: AXE80_10975, AXE80_11150.
H. pylori KDO2-lipid IVA <=> Stearoyl-KDO2-lipid IVA. Octadecanoyl-[acyl-carrier protein] + H. pylori KDO2-lipid IVA <=> Stearoyl-KDO2-lipid IVA + Acyl-carrier protein (R12193, EC 2.3.1.-). Catalysed by Kdo2-lipid IVA lauroyltransferase/acyltransferase: AXE80_09085.
Daidzin <=> Daidzein. Daidzin + H2O <=> Daidzein + beta-D-Glucose (R13051, EC 3.2.1.21). Catalysed by beta-glucosidase: AXE80_01625, AXE80_03165, AXE80_04030, AXE80_05940, AXE80_05960, AXE80_09345, AXE80_10335, AXE80_13570; beta-glucosidase: AXE80_04270.
beta-L-Fucopyranose <=> L-Fucono-1,5-lactone. beta-L-Fucopyranose + NADP+ <=> L-Fucono-1,5-lactone + NADPH + H+ (R13105, EC 1.1.1.435). Catalysed by L-fucose dehydrogenase: AXE80_03615, AXE80_06975.
Acyl-[acyl-carrier protein] + Malonyl-[acyl-carrier protein] <=> 3-Oxoacyl-[acyl-carrier protein] + CO2 + Acyl-carrier protein (R02768, EC 2.3.1.179). Catalysed by 3-oxoacyl-[acyl-carrier-protein] synthase II: AXE80_13170.

[Other genes on the map]
AXE80_14040: ATP synthase F0 subunit A [K02108]
AXE80_14050: ATP F0F1 synthase subunit B [K02109]
AXE80_14045: ATP synthase subunit C [K02110]
AXE80_14060: ATP synthase subunit alpha [K02111; EC 7.1.2.2, 7.2.2.1]
AXE80_00650: ATP synthase subunit beta [K02112; EC 7.1.2.2, 7.2.2.1]
AXE80_14055: ATP synthase subunit delta [K02113]
AXE80_00655: ATP synthase subunit delta [K02114]
AXE80_14065: F0F1 ATP synthase subunit gamma [K02115]
AXE80_09645: cytochrome c oxidase subunit I [K02274; EC 7.1.1.9]
AXE80_09650: cytochrome C oxidase subunit II [K02275; EC 7.1.1.9]
AXE80_01770: cytochrome oxidase subunit III [K02276; EC 7.1.1.9]
AXE80_01765: cytochrome C oxidase subunit IV [K02277; EC 7.1.1.9]
AXE80_00335: penicillin-binding protein [K03587; EC 3.4.16.4]
AXE80_13535: NADH dehydrogenase [K03885; EC 1.6.5.9]
AXE80_09530: hypothetical protein [K05366; EC 2.4.99.28, 3.4.16.4]
AXE80_13070: penicillin-binding protein [K05366; EC 2.4.99.28, 3.4.16.4]
AXE80_01690: penicillin-binding protein [K05515; EC 3.4.16.4]
AXE80_05150: cytochrome C oxidase Cbb3 [K15862; EC 7.1.1.9]
AXE80_11845: L-fucose mutarotase [K29028; EC 5.1.3.29]

[Modules complete in this genome]
Lysine biosynthesis, DAP aminotransferase pathway, aspartate => lysine (M00527)
Valine/isoleucine biosynthesis, pyruvate => valine / 2-oxobutanoate => isoleucine (M00019)
Serine biosynthesis, glycerate-3P => serine (M00020)
Tryptophan biosynthesis, chorismate => tryptophan (M00023)
C10-C20 isoprenoid biosynthesis, bacteria (M00364)
Histidine biosynthesis, PRPP => histidine (M00026)
De novo purine biosynthesis, PRPP + glutamine => IMP (M00048)
Adenine ribonucleotide biosynthesis, IMP => ADP,ATP (M00049)
Guanine ribonucleotide biosynthesis, IMP => GDP,GTP (M00050)
Pyrimidine ribonucleotide biosynthesis, UMP => UDP/UTP,CDP/CTP (M00052)
Deoxyribonucleotide biosynthesis, ADP/GDP/CDP/UDP => dATP/dGTP/dCTP/dUTP (M00053)
beta-Oxidation, acyl-CoA synthesis (M00086)
CMP-KDO biosynthesis, ribulose-5P => CMP-KDO (M00063)
Citrate cycle, first carbon oxidation, oxaloacetate => 2-oxoglutarate (M00010)
Citrate cycle, second carbon oxidation, 2-oxoglutarate => oxaloacetate (M00011)
Glycolysis, core module involving three-carbon compounds (M00002)
PRPP biosynthesis, ribose-5P => PRPP (M00005)
Glycolysis (Embden-Meyerhof pathway), glucose => pyruvate (M00001)
NAD biosynthesis, aspartate => quinolinate => NAD (M00115)
Pentose phosphate pathway, non-oxidative phase, fructose-6P => ribose-5P (M00007)
Citrate cycle (TCA cycle, Krebs cycle) (M00009)
Proline biosynthesis, glutamate => proline (M00015)
Threonine biosynthesis, aspartate => homoserine => threonine (M00018)
Coenzyme A biosynthesis, pantothenate => CoA (M00120)
Heme biosynthesis, plants and bacteria, glutamate => heme (M00121)
Biotin biosynthesis, pimeloyl-ACP/CoA => biotin (M00123)
Lycopene biosynthesis, geranylgeranyl-PP => lycopene (M00097)
Isoleucine biosynthesis, pyruvate => 2-oxobutanoate (M00535)
Cytochrome c oxidase, prokaryotes (M00155)
Glycine cleavage system (M00621)
Galactose degradation, Leloir pathway, galactose => alpha-D-glucose-1P (M00632)
UDP-Gal biosynthesis, Gal => UDP-Gal (M00554)
Dissimilatory nitrate reduction, nitrate => ammonia (M00530)
Isoleucine biosynthesis, threonine => 2-oxobutanoate => isoleucine (M00570)
Galacturonate degradation, bacteria, galacturonate => pyruvate + glyceraldehyde-3P (M00631)
F-type ATPase, prokaryotes and chloroplasts (M00157)
Phosphate acetyltransferase-acetate kinase pathway, acetyl-CoA => acetate (M00579)
Leucine biosynthesis, 2-oxoisovalerate => 2-oxoisocaproate (M00432)
Fatty acid biosynthesis, initiation (M00082)
Fatty acid biosynthesis, elongation (M00083)
CAM (Crassulacean acid metabolism), dark (M00168)
Pyruvate oxidation, pyruvate => acetyl-CoA (M00307)
Phosphatidylethanolamine (PE) biosynthesis, PA => PS => PE (M00093)
dTDP-L-Rha biosynthesis, Glc-1P => dTDP-L-Rha (M00793)
Glycogen biosynthesis, glucose-1P => glycogen/starch (M00854)
Lipoic acid biosynthesis, plants and bacteria, octanoyl-ACP => dihydrolipoyl-E2/H (M00881)
Proline degradation, proline => glutamate (M00970)
UDP-GlcA/GalA biosynthesis, UDP-Glc => UDP-GlcA => UDP-GalA (M00999)
GDP-L-Col biosynthesis, GDP-Man => GDP-L-Col (M01017)
UDP-ManNAc3NAcA biosynthesis, UDP-GlcNAc => UDP-ManNAc3NAcA (M01035)
UDP-ManNAcA biosynthesis, UDP-GlcNAc => UDP-ManNAcA (M01014)
GDP-Man biosynthesis, Fru-6P => GDP-Man (M01000)

[Related pathways]
Glycolysis / Gluconeogenesis; Citrate cycle (TCA cycle); Pentose phosphate pathway; Pentose and glucuronate interconversions; Fructose and mannose metabolism; Galactose metabolism; Ascorbate and aldarate metabolism; Fatty acid biosynthesis; Fatty acid degradation; Ubiquinone and other terpenoid-quinone biosynthesis; Oxidative phosphorylation; Arginine biosynthesis; Purine metabolism; Pyrimidine metabolism; Alanine, aspartate and glutamate metabolism; Glycine, serine and threonine metabolism; Monobactam biosynthesis; Cysteine and methionine metabolism; Valine, leucine and isoleucine degradation; Valine, leucine and isoleucine biosynthesis; Lysine biosynthesis; Lysine degradation; Arginine and proline metabolism; Carbapenem biosynthesis; Histidine metabolism; Tyrosine metabolism; Phenylalanine metabolism; Benzoate degradation; Tryptophan metabolism; Phenylalanine, tyrosine and tryptophan biosynthesis; Novobiocin biosynthesis; beta-Alanine metabolism; Taurine and hypotaurine metabolism; Selenocompound metabolism; Cyanoamino acid metabolism; D-Amino acid metabolism; Glutathione metabolism; Starch and sucrose metabolism; Other glycan degradation; Amino sugar and nucleotide sugar metabolism; Streptomycin biosynthesis; Polyketide sugar unit biosynthesis; Acarbose and validamycin biosynthesis; Lipopolysaccharide biosynthesis; O-Antigen nucleotide sugar biosynthesis; Exopolysaccharide biosynthesis; Peptidoglycan biosynthesis; Teichoic acid biosynthesis; Glycerolipid metabolism; Inositol phosphate metabolism; Glycerophospholipid metabolism; alpha-Linolenic acid metabolism; Sphingolipid metabolism; Pyruvate metabolism; Glyoxylate and dicarboxylate metabolism; Nitrotoluene degradation; Propanoate metabolism; Butanoate metabolism; C5-Branched dibasic acid metabolism; One carbon pool by folate; Methane metabolism; Carbon fixation by Calvin cycle; Other carbon fixation pathways; Thiamine metabolism; Riboflavin metabolism; Vitamin B6 metabolism; Nicotinate and nicotinamide metabolism; Pantothenate and CoA biosynthesis; Biotin metabolism; Lipoic acid metabolism; Folate biosynthesis; Porphyrin metabolism; Terpenoid backbone biosynthesis; Carotenoid biosynthesis; Pinene, camphor and geraniol degradation; Nitrogen metabolism; Sulfur metabolism; Degradation of flavonoids; Biosynthesis of various plant secondary metabolites
